Pyruvate metabolism in Pseudomonas stutzeri (strain A1501)
Subsystem of Path2Models BMID000000141999, a genome-scale metabolic model of Pseudomonas stutzeri (strain A1501). It holds 43 reactions and 84 genes.
The model assigns no subsystems; reactions are grouped by the KEGG pathway of their KEGG reaction, so a group may be only a fragment of its pathway. Arrows are two-way because the pipeline did not curate directions.

1. Acetyl-CoA:acetyl-CoA C-acetyltransferase, EC 2.3.1.16, 2.3.1.9
   CoA + acetoacetyl-CoA(4-) <=> 2 acetyl-CoA(4-)  (intracellular)
   Genes: PST_0684 or PST_1916 or PST_2502 or PST_3220

2. acetyl-CoA:enzyme N6-(dihydrolipoyl)lysine S-acetyltransferase, EC 2.3.1.12
   dihydrolipoylprotein + acetyl-CoA(4-) <=> CoA + [Dihydrolipoyllysine-residue acetyltransferase] S-acetyldihydrolipoyllysine  (intracellular)
   Genes: PST_3853 or PST_1877 or PST_3852

3. R03270, EC 1.2.4.1
   H(+) + [Dihydrolipoyllysine-residue acetyltransferase] S-acetyldihydrolipoyllysine + Thiamine diphosphate <=> 2-Hydroxyethyl-ThPP + Enzyme N6-(lipoyl)lysine  (intracellular)
   Genes: PST_3852 or PST_1877 or PST_3853

4. pyruvate:thiamin diphosphate acetaldehydetransferase (decarboxylating), EC 1.2.4.1, 2.2.1.6, 4.1.1.1
   H(+) + H(+) + pyruvate + Thiamine diphosphate <=> CO(2) + 2-Hydroxyethyl-ThPP  (intracellular)
   Genes: PST_3852 or PST_3257 or PST_3258 or PST_1877 or PST_3853 or MetaCyc_GJER_3847_MONOMER

5. ATP:oxaloacetate carboxy-lyase (transphosphorylating;phosphoenolpyruvate-forming), EC 4.1.1.49
   CO(2) + ADP + phosphoenolpyruvate <=> ATP + oxaloacetate  (intracellular)
   Genes: PST_0293 or PST_2745 or MetaCyc_GJER_293_MONOMER

6. Pyruvate:carbon-dioxide ligase (ADP-forming), EC 6.4.1.1
   pyruvate + ATP + bicarbonate <=> H(+) + oxaloacetate + ADP + phosphate  (intracellular)
   Genes: PST_0186 or PST_0187 or PST_1377 or PST_1378

7. phosphate:oxaloacetate carboxy-lyase (adding phosphate;phosphoenolpyruvate-forming), EC 4.1.1.31
   H(+) + oxaloacetate + phosphate <=> CO(2) + H2O + phosphoenolpyruvate  (intracellular)
   Genes: PST_2745 or PST_0293

8. oxaloacetate carboxy-lyase (pyruvate-forming), EC 1.1.1.38, 1.1.1.40, 4.1.1.-, 4.1.1.3
   H(+) + oxaloacetate <=> CO(2) + pyruvate  (intracellular)
   Genes: PST_1377 or PST_1378 or PST_0186 or PST_0187 or MetaCyc_GJER_1379_MONOMER or MetaCyc_GJER_187_MONOMER or MetaCyc_GJER_1378_MONOMER

9. (S)-Malate:NADP+ oxidoreductase(oxaloacetate-decarboxylating), EC 1.1.1.38, 1.1.1.39, 1.1.1.40, 4.1.1.3
   CO(2) + pyruvate + NADPH <=> NADP(+) + (S)-malate  (intracellular)
   Genes: PST_0550 or MetaCyc_GJER_550_MONOMER

10. (S)-malate hydro-lyase (fumarate-forming), EC 4.2.1.2
   H2O + fumarate(2-) <=> (S)-malate  (intracellular)
   Genes: PST_1147 or PST_1683 or MetaCyc_GJER_1147_MONOMER or MetaCyc_GJER_1683_MONOMER

11. (S)-Malate:(acceptor) oxidoreductase, EC 1.1.5.4, 1.1.99.16
   H(+) + FAD + (S)-malate <=> H(+) + FADH2 + oxaloacetate  (intracellular)
   Genes: PST_1102

12. GTP:oxaloacetate carboxy-lyase (adding GTP;phosphoenolpyruvate-forming), EC 4.1.1.32
   H(+) + oxaloacetate + GTP <=> CO(2) + GDP(2-) + phosphoenolpyruvate  (intracellular)
   Genes: PST_0293 or PST_2745

13. pyruvate:ubiquinone oxidoreductase, EC 1.2.5.1
   H2O + pyruvate + Ubiquinone <=> CO(2) + acetate + Ubiquinol  (intracellular)
   Genes: PST_2129

14. Acetaldehyde:NAD+ oxidoreductase, EC 1.17.1.4, 1.2.1.18, 1.2.1.19, 1.2.1.21, 1.2.1.22, 1.2.1.24, 1.2.1.28, 1.2.1.3, 1.2.1.31, 1.2.1.32, 1.2.1.36, 1.2.1.39, 1.2.1.41, 1.2.1.46, 1.2.1.47, 1.2.1.48, 1.2.1.5, 1.2.1.69, 1.2.1.8, 1.5.1.12
   H2O + acetaldehyde + NAD(+) <=> 2 H(+) + NADH(2-) + acetate  (intracellular)
   Genes: PST_2071 or PST_3679 or MetaCyc_GJER_47_MONOMER or MetaCyc_GJER_2069_MONOMER or MetaCyc_GJER_3100_MONOMER or MetaCyc_GJER_3172_MONOMER or MetaCyc_GJER_3674_MONOMER or MetaCyc_GJER_3994_MONOMER

15. ATP:acetate phosphotransferase, EC 2.7.2.1, 2.7.2.15
   acetyl phosphate(2-) + ADP <=> acetate + ATP  (intracellular)
   Genes: PST_0689 or PST_1127 or MetaCyc_GJER_1127_MONOMER

16. ATP:acetate adenylyltransferase, EC 6.2.1.1
   H(+) + acetate + ATP <=> diphosphate(3-) + acetyl AMP  (intracellular)
   Genes: PST_1723

17. acetyl adenylate:CoA acetyltransferase, EC 6.2.1.1
   H(+) + AMP + acetyl-CoA(4-) <=> CoA + acetyl AMP  (intracellular)
   Genes: PST_1723

18. diphosphate:acetate phosphotransferase, EC 2.7.2.12
   acetyl phosphate(2-) + phosphate <=> diphosphate(3-) + acetate  (intracellular)
   Genes: PST_0689 or PST_1127

19. Acetaldehyde:NADP+ oxidoreductase, EC 1.2.1.3, 1.2.1.4, 1.2.1.5
   H2O + NADP(+) + acetaldehyde <=> 2 H(+) + acetate + NADPH  (intracellular)
   Genes: PST_2071 or PST_3679

20. Acetate:CoA ligase (ADP-forming), EC 6.2.1.13
   CoA + acetate + ATP <=> acetyl-CoA(4-) + ADP + phosphate  (intracellular)
   Genes: PST_1723

21. acetyl-CoA:3-methyl-2-oxobutanoate C-acetyltransferase (thioester-hydrolysing, carboxymethyl-forming), EC 2.3.3.13, 4.1.3.12
   H2O + acetyl-CoA(4-) + 3-methyl-2-oxobutanoate <=> H(+) + CoA + (2S)-2-isopropylmalate(2-)  (intracellular)
   Genes: PST_3016 or PST_3240 or MetaCyc_GJER_3011_MONOMER or MetaCyc_GJER_3234_MONOMER

22. acetyl-CoA:2-oxoglutarate C-acetyltransferase (thioester-hydrolysing, carboxymethyl forming), EC 2.3.3.14, 4.1.3.21
   H2O + 2-oxoglutarate + acetyl-CoA(4-) <=> H(+) + (2R)-homocitrate + CoA  (intracellular)
   Genes: PST_1352

23. acetyl-CoA:phosphate acetyltransferase, EC 2.3.1.8
   CoA + acetyl phosphate(2-) <=> acetyl-CoA(4-) + phosphate  (intracellular)
   Genes: PST_0690 or PST_1126 or MetaCyc_GJER_690_MONOMER or MetaCyc_GJER_1126_MONOMER

24. acetyl-CoA:glyoxylate C-acetyltransferase (thioester-hydrolysing, carboxymethyl-forming), EC 2.3.3.9, 4.1.3.2
   H2O + acetyl-CoA(4-) + glyoxylate <=> H(+) + CoA + (S)-malate  (intracellular)
   Genes: PST_0435 or PST_3898 or MetaCyc_GJER_435_MONOMER or MetaCyc_GJER_3893_MONOMER

25. (S)-malate:NAD+ oxidoreductase (decarboxylating), EC 1.1.1.38, 1.1.1.39, 1.1.1.40, 4.1.1.3
   NAD(+) + (S)-malate <=> NADH(2-) + CO(2) + pyruvate  (intracellular)
   Genes: PST_0550 or MetaCyc_GJER_550_MONOMER

26. pyruvate:ferredoxin 2-oxidoreductase (CoA-acetylating), EC 1.2.7.-, 1.2.7.1
   H(+) + CO(2) + reduced ferredoxin + acetyl-CoA(4-) <=> CoA + oxidized ferredoxin + pyruvate  (intracellular)
   Genes: PST_1877 or PST_3852 or PST_3853

27. ATP:pyruvate 2-O-phosphotransferase, EC 2.7.1.40
   pyruvate + ATP <=> H(+) + ADP + phosphoenolpyruvate  (intracellular)
   Genes: PST_1150 or PST_3118 or PST_3406 or PST_3035 or PST_2039 or MetaCyc_GJER_1150_MONOMER or MetaCyc_GJER_3112_MONOMER or MetaCyc_GJER_3401_MONOMER

28. ATP:pyruvate,water phosphotransferase, EC 2.7.9.2
   H2O + pyruvate + ATP <=> 2 H(+) + AMP + phosphoenolpyruvate + phosphate  (intracellular)
   Genes: PST_2039 or PST_1150 or PST_3118 or PST_3406 or MetaCyc_GJER_2037_MONOMER

29. NTP:pyruvate O2-phosphotransferase, EC 2.7.1.40
   pyruvate + ribonucleoside triphosphate <=> ribonucleoside diphosphate + phosphoenolpyruvate  (intracellular)
   Genes: PST_1150 or PST_3118 or PST_3406 or PST_2039

30. ITP:oxaloacetate carboxy-lyase (adding ITP; phosphoenolpyruvate-forming), EC 4.1.1.32, 4.1.1.49
   H(+) + CO(2) + phosphoenolpyruvate + IDP <=> ITP(3-) + oxaloacetate  (intracellular)
   Genes: PST_0293 or PST_2745

31. (S)-malate:NAD+ oxidoreductase, EC 1.1.1.299, 1.1.1.37, 1.1.1.38
   H(+) + NADH(2-) + oxaloacetate <=> NAD(+) + (S)-malate  (intracellular)

32. enzyme N6-(dihydrolipoyl)lysine:NAD+ oxidoreductase, EC 1.8.1.4
   H(+) + NADH(2-) + Enzyme N6-(lipoyl)lysine <=> dihydrolipoylprotein + NAD(+)  (intracellular)
   Genes: PST_1877 or PST_1875 or PST_1876 or PST_3852 or PST_3853

33. (R)-Lactate:NAD+ oxidoreductase, EC 1.1.1.28
   H(+) + NADH(2-) + pyruvate <=> (R)-lactate + NAD(+)  (intracellular)
   Genes: PST_0207 or MetaCyc_GJER_207_MONOMER or MetaCyc_GJER_3335_MONOMER

34. (R)-S-Lactoylglutathione hydrolase, EC 3.1.2.6
   H(+) + (R)-lactate + glutathione <=> (R)-S-lactoylglutathionate(1-) + H2O  (intracellular)
   Genes: PST_2254 or MetaCyc_GJER_2249_MONOMER

35. (R)-S-Lactoylglutathione methylglyoxal-lyase (isomerizing), EC 4.4.1.5
   methylglyoxal + glutathione <=> (R)-S-lactoylglutathionate(1-)  (intracellular)
   Genes: PST_1204 or MetaCyc_GJER_1204_MONOMER or MetaCyc_GJER_3584_MONOMER or MetaCyc_GJER_3704_MONOMER

36. (R)-Lactaldehyde:NAD+ oxidoreductase, EC 1.1.1.21, 1.1.1.78, 1.1.1.79
   H(+) + NADH(2-) + methylglyoxal <=> NAD(+) + (R)-lactaldehyde  (intracellular)
   Genes: PST_1590

37. (S)-lactaldehyde:NAD+ oxidoreductase, EC 1.2.1.-, 1.2.1.21, 1.2.1.22
   H2O + (S)-lactaldehyde + NAD(+) <=> 2 H(+) + NADH(2-) + (S)-lactate  (intracellular)
   Genes: MetaCyc_GJER_96_MONOMER

38. (S)-Lactate:NAD+ oxidoreductase, EC 1.1.1.27
   H(+) + NADH(2-) + pyruvate <=> (S)-lactate + NAD(+)  (intracellular)

39. acetaldehyde:NAD+ oxidoreductase (CoA-acetylating), EC 1.2.1.10
   H(+) + NADH(2-) + acetyl-CoA(4-) <=> CoA + acetaldehyde + NAD(+)  (intracellular)
   Genes: MetaCyc_GJER_47_MONOMER or MetaCyc_GJER_2069_MONOMER or MetaCyc_GJER_3674_MONOMER or MetaCyc_GJER_3994_MONOMER

40. Acetyl-CoA:formate C-acetyltransferase, EC 1.97.1.4, 2.3.1.54
   CoA + pyruvate <=> acetyl-CoA(4-) + formate  (intracellular)
   Genes: PST_1877 or PST_3852 or PST_3853

41. Acetyl-CoA:carbon-dioxide ligase (ADP-forming), EC 6.4.1.2
   H(+) + malonyl-CoA(5-) + ADP + phosphate <=> acetyl-CoA(4-) + ATP + bicarbonate  (intracellular)
   Genes: PST_1553 or PST_1780 or PST_3273 or PST_3274

42. Acetyl-CoA hydrolase, EC 3.1.2.1
   H2O + acetyl-CoA(4-) <=> H(+) + CoA + acetate  (intracellular)
   Genes: MetaCyc_GJER_2792_MONOMER

43. Succinate:ubiquinone oxidoreductase, EC 1.3.5.1
   succinate(2-) + Ubiquinone <=> Ubiquinol + fumarate(2-)  (intracellular)
   Genes: PST_1871 or PST_1872 or PST_1873 or PST_1874